One subsystem of AGORA2 Streptococcus pneumoniae JJA, a genome-scale metabolic model of Streptococcus pneumoniae JJA, version 2.01: 6 reactions and 4 genes.

1. L-arabinitol:NADP oxidoreductase, EC 1.1.1.21
   L-arabinitol + NADP+ ⇌ L-arabinose + H+ + NADPH  (cytosol)
   Genes: SPJ_RS06825

2. L-arabinose isomerase, EC 5.3.1.4
   L-arabinose ⇌ L-Ribulose  (cytosol)

3. 2-dehydro-3-deoxygluconokinase, EC 2.7.1.178, 2.7.1.45
   2-Dehydro-3-deoxy-D-gluconate + ATP → 2-Dehydro-3-deoxy-D-gluconate 6-phosphate + ADP + H+  (cytosol)
   Genes: SPJ_RS01575

4. L-ribulose-5-phosphate 3-epimerase, EC 5.1.3.22, 5.-.-.-
   L-Ribulose 5-phosphate ⇌ L-Xylulose 5-phosphate  (cytosol)
   Genes: 488222.3.2032_38.peg

5. L-ribulose-phosphate 4-epimerase, EC 5.1.3.4
   L-Ribulose 5-phosphate ⇌ D-xylulose 5-phosphate(2-)  (cytosol)
   Genes: SPJ_RS10120

6. xylose isomerase, EC 5.3.1.5
   aldehydo-D-xylose ⇌ D-xylulose  (cytosol)

Genes: SPJ_RS06825, SPJ_RS01575, 488222.3.2032_38.peg, SPJ_RS10120

Subsystem: Pentose and glucuronate interconversions